Phospholipid Biosynthesis CL(10:0/10:0/10:0/10:0) (SMP0646858)

Organism: Bacteroides xylanisolvens XB1A
Category: Metabolite Pathway / Metabolic
Propagated by homology from SMP0001758

Summary
Phospholipids are membrane components in E. coli. The major phospholipids of E. coli are phosphatidylethanolamine, phosphatidylglycerol, and cardiolipin. All phospholipids contain sn-glycerol-3-phosphate esterified with fatty acids at the sn-1 and sn-2 positions. The reaction starts from a glycerone phosphate (dihydroxyacetone phosphate) produced in glycolysis. The glycerone phosphate is transformed into an sn-glycerol 3-phosphate (glycerol 3 phosphate) by NADPH-driven glycerol-3-phosphate dehydrogenase. sn-Glycerol 3-phosphate is transformed to a 1-acyl-sn-glycerol 3-phosphate (lysophosphatidic acid). This can be achieved by an sn-glycerol-3-phosphate acyltransferase that interacts either with a long-chain acyl-CoA or with an acyl-[acp]. The 1-acyl-sn-glycerol 3-phosphate is transformed into a 1,2-diacyl-sn-glycerol 3-phosphate (phosphatidic acid) through a 1-acylglycerol-3-phosphate O-acyltransferase. This compound is then converted into a CPD-diacylglycerol through a CTP phosphatidate cytididyltransferase. CPD-diacylglycerol can be transformed either into an L-1-phosphatidylserine or an L-1-phosphatidylglycerol-phosphate through a phosphatidylserine synthase or a phosphatidylglycerophosphate synthase, respectively. The L-1-phosphatidylserine transforms into L-1-phosphatidylethanolamine through a phosphatidylserine decarboxylase. On the other hand, L-1-phosphatidylglycerol-phosphate gets transformed into an L-1-phosphatidyl-glycerol through a phosphatidylglycerophosphatase. These 2 products combine to produce a cardiolipin and an ethanolamine. The L-1 phosphatidyl-glycerol can also interact with cardiolipin synthase resulting in a glycerol and a cardiolipin.